Model Exported from COBRA Toolbox (hongzhonglu/yeast_GEM_multi_omics_analysis): Pyruvate metabolism
Organism: Saccharomyces cerevisiae S288C
12 reactions and 15 genes.

reaction | equation | compartment | EC | gene rule | PMID
acetyl-CoA synthetase | acetate + ATP + coenzyme A => acetyl-CoA + AMP + diphosphate | cytoplasm | - | ACS1 or ACS2 | -
acetyl-CoA synthetase nuclear | acetate + ATP + coenzyme A => acetyl-CoA + AMP + diphosphate | cytoplasm | - | ACS2 | -
homocitrate synthase | 2-oxoglutarate + acetyl-CoA + H2O => coenzyme A + H+ + homocitrate | cytoplasm | - | LYS21 or LYS20 | -
aldehyde dehydrogenase (acetylaldehyde, NADP) | acetaldehyde + H2O + NADP(+) => acetate + 2 H+ + NADPH | cytoplasm | - | ALD5 or ALD4 | -
L-lactaldehyde:NADP+ 1-oxidoreductase | H+ + methylglyoxal + NADPH => (S)-lactaldehyde + NADP(+) | cytoplasm | - | GRE3 or GRE2 | -
lactaldehyde dehydrogenase | (S)-lactaldehyde + H2O + NAD => (S)-lactate + 2 H+ + NADH | cytoplasm | - | GRE2 | -
malic enzyme (NADP) | (S)-malate + NADP(+) => carbon dioxide + NADPH + pyruvate | cytoplasm | - | MAE1 | -
(R)-2-hydroxyglutarate:pyruvate oxidoreductase | pyruvate + 2-hydroxyglutarate => (R)-lactate + 2-oxoglutarate | cytoplasm | - | DLD2 or DLD3 | -
homocitrate synthase | 2-oxoglutarate + acetyl-CoA + H2O => coenzyme A + H+ + homocitrate | cytoplasm | - | LYS21 or LYS20 | -
pyruvate carboxylase | ATP + bicarbonate + pyruvate => ADP + H+ + oxaloacetate + phosphate | cytoplasm | - | PYC2 or PYC1 | -
hydroxyacylglutathione hydrolase | (R)-S-lactoylglutathione + H2O => (R)-lactate + glutathione + H+ | cytoplasm | - | GLO2 | -
lactoylglutathione lyase | glutathione + methylglyoxal => (R)-S-lactoylglutathione | cytoplasm | - | GLO1 | -

Genes: ACS1, ACS2, ALD5, ALD4, LYS21, LYS20, GLO2, GRE3, GRE2, GLO1, MAE1, PYC2, PYC1, DLD2, DLD3